Pathway: Sulfur cycle - Moraxella bovoculi
KEGG pathway mbl01320
Organism: Moraxella bovoculi (Prokaryotes > Bacteria > other Gammaproteobacteria > Moraxella)
The steps and any description are KEGG's general ones. This genome's genes are matched to them by orthology.
Class: Pathway map

Reactions:
Sulfite => Hydrogen sulfide. Hydrogen sulfide + 3 NADP+ + 3 H2O <=> Sulfite + 3 NADPH + 3 H+ (R00858, EC 1.8.1.2). Catalysed by sulfite reductase (NADPH) hemoprotein beta-component: AAX09_05500.
Thiosulfate => Tetrathionate. 2 Thiosulfate + 2 Ferricytochrome c <=> Tetrathionate + 2 Ferrocytochrome c (R00029, EC 1.8.2.2). Catalysed by thiosulfate dehydrogenase: AAX09_09860.
Hydrogen sulfide => L-Cysteine. O-Acetyl-L-serine + Hydrogen sulfide <=> L-Cysteine + Acetate (R00897, EC 2.5.1.47). Catalysed by cysteine synthase: AAX09_09650.

Modules complete in this genome:
Cysteine biosynthesis, serine => cysteine (M00021)
